Alanine, aspartate and glutamate metabolism in Lacticaseibacillus rhamnosus
Subsystem of Lactobacillus rhamnosus strain Lrh12 (Tjmoutinho/Lactobacillus), a genome-scale metabolic model of Lacticaseibacillus rhamnosus. It holds 12 reactions and 13 genes.
The model file names no subsystems; reactions are grouped by the subsystem or pathway that their identifiers have in BiGG, VMH, KEGG or MetaCyc, so a group may be only a fragment of its pathway.

reaction | equation | compartment | EC | gene rule | PMID
rxn00509_c: Succinate-semialdehyde:NADP+ oxidoreductase | H2O + NADP + 4-Oxobutanoate → NADPH + Succinate + 2 H+ | cytosol | 1.2.1.16, 1.2.1.79 | 47715_._169_._peg_._1069 | -
rxn00345_c: N-Acetyl-L-aspartate amidohydrolase | H2O + N-Acetyl-L-aspartate ⇌ Acetate + L-Aspartate | cytosol | 3.5.1.15 | 47715_._169_._peg_._2232 | -
rxn00260_c: L-Aspartate:2-oxoglutarate aminotransferase | 2-Oxoglutarate + L-Aspartate ⇌ L-Glutamate + Oxaloacetate | cytosol | 2.6.1.1 | 47715_._169_._peg_._1321 or 47715_._169_._peg_._421 | -
rxn00187_c: L-Glutamate:ammonia ligase (ADP-forming) | ATP + NH3 + L-Glutamate → ADP + Phosphate + L-Glutamine + H+ | cytosol | 6.3.1.2 | 47715_._169_._peg_._1697 | -
rxn00085_c: L-Glutamate:NADP+ oxidoreductase (transaminating) | NADP + 2 L-Glutamate ⇌ NADPH + 2-Oxoglutarate + L-Glutamine + H+ | cytosol | 1.4.1.13 | 47715_._169_._peg_._2744 and 47715_._169_._peg_._2745 | -
rxn00184_c: L-Glutamate:NADP+ oxidoreductase (deaminating) | H2O + NADP + L-Glutamate ⇌ NADPH + NH3 + 2-Oxoglutarate + H+ | cytosol | 1.4.1.3, 1.4.1.4 | 47715_._169_._peg_._3030 | -
rxn01434_c: L-Citrulline:L-aspartate ligase (AMP-forming) | ATP + L-Aspartate + Citrulline ⇌ PPi + AMP + 2 H+ + L-Argininosuccinate | cytosol | 6.3.4.5 | 47715_._169_._peg_._2292 | -
rxn00802_c: 2-(Nomega-L-arginino)succinate arginine-lyase (fumarate-forming) | L-Argininosuccinate ⇌ L-Arginine + Fumarate | cytosol | 4.3.2.1 | 47715_._169_._peg_._2293 | -
rxn00347_c: L-Aspartate ammonia-lyase | L-Aspartate ⇌ NH3 + Fumarate | cytosol | 3.5.1.38, 4.3.1.1 | 47715_._169_._peg_._2346 | -
rxn00508_c: Succinate-semialdehyde:NAD+ oxidoreductase | H2O + NAD + 4-Oxobutanoate → NADH + Succinate + 2 H+ | cytosol | 1.2.1.16, 1.2.1.24 | 47715_._169_._peg_._1069 | -
rxn00113_c: Carbon-dioxide:ammonia ligase (ADP-forming,carbamate-phosphorylating) | H2O + 2 ATP + CO2 + NH3 ⇌ 2 ADP + Phosphate + 3 H+ + Carbamoylphosphate | cytosol | 6.3.4.16, 6.3.4.16- | 47715_._169_._peg_._460 | -
rxn00342_c: L-Asparagine amidohydrolase | H2O + L-Asparagine → NH3 + L-Aspartate | cytosol | 3.5.1.1, 3.5.1.38 | 47715_._169_._peg_._3128 | -